One subsystem of 29391.22 (emmamglass/PATHGENN), a genome-scale metabolic model of Gemella morbillorum: 8 reactions and 5 genes.
The model file names no subsystems; reactions are grouped by the subsystem or pathway that their identifiers have in BiGG, VMH, KEGG or MetaCyc, so a group may be only a fragment of its pathway.
Identifiers like laci:CW733_16145 are KEGG genes, often of other species, which seem to stand in for this genome's matching genes.

1. Sucrose Alpha-Glucohydrolase, EC 3.2.1.10, 3.2.1.20, 3.2.1.26
   Sucrose + H2O ⇌ D-Fructose + ALPHA-D-GLUCOSE  (cytosol)
   Genes: laci:CW733_16145 or gmo:NCTC11323_00335

2. Stachyose Fructohydrolase, EC 3.2.1.26
   Stachyose + H2O ⇌ Manninotriose + D-Fructose  (cytosol)
   Genes: gmo:NCTC11323_00335

3. Raffinose Fructohydrolase, EC 3.2.1.26
   Melitose + H2O ⇌ Melibiose + D-Fructose  (cytosol)
   Genes: gmo:NCTC11323_00335

4. 4-epimerase, EC 5.1.3.2
   UDP-glucose ⇌ UDP-galactose  (cytosol)
   Genes: gmo:NCTC11323_00098 or llm:llmg_2003

5. CTP:D-Tagatose 6-phosphate 1-phosphotransferase, EC 2.7.1.11
   D-Tagatose 6-phosphate + CTP ⇌ D-Tagatose 1,6-biphosphate + H+ + CDP  (cytosol)
   Genes: gmo:NCTC11323_01617

6. ITP:D-Tagatose 6-phosphate 1-phosphotransferase, EC 2.7.1.11
   ITP + D-Tagatose 6-phosphate ⇌ H+ + IDP + D-Tagatose 1,6-biphosphate  (cytosol)
   Genes: gmo:NCTC11323_01617

7. UTP:D-Tagatose 6-phosphate 1-phosphotransferase, EC 2.7.1.11
   UTP + D-Tagatose 6-phosphate ⇌ UDP + H+ + D-Tagatose 1,6-biphosphate  (cytosol)
   Genes: gmo:NCTC11323_01617

8. ATP:D-tagatose-6-phosphate 1-phosphotransferase, EC 2.7.1.11, 2.7.1.144, 2.7.1.56
   ATP + D-Tagatose 6-phosphate ⇌ ADP + H+ + D-Tagatose 1,6-biphosphate  (cytosol)
   Genes: gmo:NCTC11323_01617

Genes: laci:CW733_16145, gmo:NCTC11323_00335, gmo:NCTC11323_00098, llm:llmg_2003, gmo:NCTC11323_01617

Subsystem: Galactose metabolism